One subsystem of Generated from BioCyc Pathway/Genome Database (SystemsBioinformatics/pub-data), a genome-scale metabolic model of an organism or community that the file does not name: 4 reactions and 5 genes.
The model file names no subsystems; reactions are grouped by the subsystem or pathway that their identifiers have in BiGG, VMH, KEGG or MetaCyc, so a group may be only a fragment of its pathway.

1. RXN-16402, EC 6.2.1.3
   18-hydroxyoleate + CoA + ATP ⇌ 18-hydroxyoleoyl-CoA + AMP + diphosphate  (CCO-CYTOSOL)
   Genes: (BP2811) or (BP1099) or (BP3246)
   Note: BIOCYC: RXN-16402

2. RXN-16401, EC 6.2.1.3
   18-hydroxystearate + CoA + ATP ⇌ 18-hydroxystearoyl-CoA + AMP + diphosphate  (CCO-CYTOSOL)
   Genes: (BP2811) or (BP1099) or (BP3246)
   Note: BIOCYC: RXN-16401

3. butanoate:CoA ligase (AMP-forming), EC 6.2.1.3
   7-hydroxylaurate + CoA + ATP → 7-hydroxylauroyl-CoA + AMP + diphosphate  (CCO-CYTOSOL)
   Genes: (BP2811) or (BP1099) or (BP3246)
   Note: BIOCYC: RXN-12184

4. fatty-acid-CoA thioesterase (dodecanoate), EC 3.1.2.2
   lauroyl-CoA + H2O → laurate + CoA + H+  (CCO-CYTOSOL)
   Genes: (BP1733) or (BP2807)
   Note: BIOCYC: RXN-9627

Genes: BP2811, BP1099, BP3246, BP1733, BP2807

Subsystem: sporopollenin precursors biosynthesis